A KEGG organism pathway
Organism: Brucella abortus BER (Prokaryotes > Bacteria > Alphaproteobacteria > Brucella)
Derived from the reference map by orthology, which does not show that the pathway is active here.

## Reactions
* Lactoyl-CoA => (S)-Lactate. Lactoyl-CoA + Acetate <=> (S)-Lactate + Acetyl-CoA (R05508, EC 2.8.3.1). Catalysed by propionate CoA-transferase: DK51_1576.
* Acrylamide => Acrylic acid. Acrylic acid + Ammonia <=> Acrylamide + H2O (R05551, EC 3.5.1.4). Catalysed by amidase: DK51_2522, DK51_2739.
* 3-Vinylcatechol => 2-Hydroxy-6-oxoocta-2,4,7-trienoate. 3-Vinylcatechol + Oxygen <=> 2-Hydroxy-6-oxoocta-2,4,7-trienoate (R05404, EC 1.13.11.2). Catalysed by catechol 2,3-dioxygenase: DK51_614.
* 2-Phenylacetamide => Phenylacetic acid. 2-Phenylacetamide + H2O <=> Phenylacetic acid + Ammonia (R02540, EC 3.5.1.4). Catalysed by amidase: DK51_2522, DK51_2739.

The pathway described above: Styrene degradation - Brucella abortus BER
KEGG pathway babs00643
Class: Metabolism > Xenobiotics biodegradation and metabolism
